The Consensus Genome-Scale Metabolic Model of Yeast (vttresearch/Comp2GPR): Transport [c, lp] (part 1 of 3)
Organism: Saccharomyces cerevisiae S288C
34 reactions and 99 genes.

1. ergosterol transport
   ergosterol [cytoplasm] <-> ergosterol [lipid particle]
   Genes: (COX9 [YDL067C] and COX3 [Q0275] and COX12 [YLR038C] and COX13 [YGL191W] and COX2 [Q0250] and COX1 [Q0045] and COX4 [YGL187C]) or (QCR10 [YHR001W-A] and COX3 [Q0275] and COX2 [Q0250]) or (COX3 [Q0275] and COX12 [YLR038C] and COX2 [Q0250] and COX6 [YHR051W] and COX1 [Q0045]) or (COX9 [YDL067C] and COX3 [Q0275] and COX12 [YLR038C] and COX2 [Q0250] and COX8 [YLR395C]) or (COX9 [YDL067C] and COX3 [Q0275] and COX12 [YLR038C] and COX2 [Q0250] and COX7 [YMR256C]) or (COX5A [YNL052W] and COX9 [YDL067C] and COX3 [Q0275] and COX12 [YLR038C] and COX2 [Q0250]) or (DHH1 [YDL160C] and COX3 [Q0275]) or (SSL2 [YIL143C] and RAD3 [YER171W] and COX3 [Q0275] and COX7 [YMR256C]) or (MCM6 [YGL201C] and COX7 [YMR256C] and MCM2 [YBL023C]) or (MCM7 [YBR202W] and COX7 [YMR256C] and MCM2 [YBL023C]) or (DHR2 [YKL078W] and FAL1 [YDR021W]) or (RVB1 [YDR190C] and RVB2 [YPL235W] and SWR1 [YDR334W]) or (INO80 [YGL150C] and RVB1 [YDR190C]) or (COX7 [YMR256C] and MCM3 [YEL032W] and MCM2 [YBL023C]) or (SSL2 [YIL143C] and QCR10 [YHR001W-A] and RAD3 [YER171W]) or (DBP5 [YOR046C] and RAD3 [YER171W]) or (BRR2 [YER172C] and PRP28 [YDR243C]) or (COX6 [YHR051W] and COX9 [YDL067C] and COX12 [YLR038C]) or (COX1 [Q0045] and ATP2 [YJR121W]) or (LHS1 [YKL073W] and KAR2 [YJL034W]) or (COX7 [YMR256C] and MCM5 [YLR274W]) or (COX6 [YHR051W] and AFG2 [YLR397C] and COX12 [YLR038C]) or (MCM4 [YPR019W] and COX7 [YMR256C]) or YND1 [YER005W] or YCF1 [YDR135C] or DED1 [YOR204W] or DBP3 [YGL078C] or PCA1 [YBR295W] or ENA1 [YDR040C] or CHL1 [YPL008W] or FUN30 [YAL019W] or DBP8 [YHR169W] or YRF1-3 [YGR296W] or DBP1 [YPL119C] or HAS1 [YMR290C] or YLR419W or STE6 [YKL209C] or YRF1-2 [YER190W] or YIL177C or YLL066C or PRP22 [YER013W] or ROK1 [YGL171W] or STH1 [YIL126W] or SPB4 [YFL002C] or VMA1 [YDL185W] or SPF1 [YEL031W] or SKI2 [YLR398C] or YRF1-5 [YLR467W] or PMA1 [YGL008C] or PRP43 [YGL120C] or SSB1 [YDL229W] or DRS1 [YLL008W] or CDC48 [YDL126C] or RAD26 [YJR035W] or YJL225C or YRF1-4 [YLR466W] or YPR204W or CCC2 [YDR270W] or DNA2 [YHR164C] or ECM32 [YER176W] or RAD54 [YGL163C] or YRF1-7 [YPL283C] or PMR1 [YGL167C] or HCA4 [YJL033W] or YBT1 [YLL048C] or RRM3 [YHR031C] or YPK9 [YOR291W] or YLL067C or PIF1 [YML061C] or TIF1 [YKR059W] or YRF1-1 [YDR545W] or SLH1 [YGR271W] or TIF2 [YJL138C] or DBP10 [YDL031W] or SSB2 [YNL209W] or YEL077C or SUV3 [YPL029W] or YRF1-8 [YOR396W] or YML133C or SGS1 [YMR190C] or SUB2 [YDL084W] or DBP6 [YNR038W] or RRP3 [YHR065C] or DBP2 [YNL112W] or HCS1 [YKL017C] or YRF1-6 [YNL339C] or MSS116 [YDR194C] or ECM16 [YMR128W]

2. H+ diffusion
   H+ [cytoplasm] <-> H+ [lipid particle]
   Genes: (COX9 [YDL067C] and COX3 [Q0275] and COX12 [YLR038C] and COX13 [YGL191W] and COX2 [Q0250] and COX1 [Q0045] and COX4 [YGL187C]) or (QCR10 [YHR001W-A] and COX3 [Q0275] and COX2 [Q0250]) or (COX3 [Q0275] and COX12 [YLR038C] and COX2 [Q0250] and COX6 [YHR051W] and COX1 [Q0045]) or (COX9 [YDL067C] and COX3 [Q0275] and COX12 [YLR038C] and COX2 [Q0250] and COX8 [YLR395C]) or (COX9 [YDL067C] and COX3 [Q0275] and COX12 [YLR038C] and COX2 [Q0250] and COX7 [YMR256C]) or (COX5A [YNL052W] and COX9 [YDL067C] and COX3 [Q0275] and COX12 [YLR038C] and COX2 [Q0250]) or (DHH1 [YDL160C] and COX3 [Q0275]) or (SSL2 [YIL143C] and RAD3 [YER171W] and COX3 [Q0275] and COX7 [YMR256C]) or (MCM6 [YGL201C] and COX7 [YMR256C] and MCM2 [YBL023C]) or (MCM7 [YBR202W] and COX7 [YMR256C] and MCM2 [YBL023C]) or (DHR2 [YKL078W] and FAL1 [YDR021W]) or (RVB1 [YDR190C] and RVB2 [YPL235W] and SWR1 [YDR334W]) or (INO80 [YGL150C] and RVB1 [YDR190C]) or (COX7 [YMR256C] and MCM3 [YEL032W] and MCM2 [YBL023C]) or (SSL2 [YIL143C] and QCR10 [YHR001W-A] and RAD3 [YER171W]) or (DBP5 [YOR046C] and RAD3 [YER171W]) or (BRR2 [YER172C] and PRP28 [YDR243C]) or (COX6 [YHR051W] and COX9 [YDL067C] and COX12 [YLR038C]) or (COX1 [Q0045] and ATP2 [YJR121W]) or (LHS1 [YKL073W] and KAR2 [YJL034W]) or (COX7 [YMR256C] and MCM5 [YLR274W]) or (COX6 [YHR051W] and AFG2 [YLR397C] and COX12 [YLR038C]) or (MCM4 [YPR019W] and COX7 [YMR256C]) or YND1 [YER005W] or YCF1 [YDR135C] or DED1 [YOR204W] or DBP3 [YGL078C] or PCA1 [YBR295W] or ENA1 [YDR040C] or CHL1 [YPL008W] or FUN30 [YAL019W] or DBP8 [YHR169W] or YRF1-3 [YGR296W] or DBP1 [YPL119C] or HAS1 [YMR290C] or YLR419W or STE6 [YKL209C] or YRF1-2 [YER190W] or YIL177C or YLL066C or PRP22 [YER013W] or ROK1 [YGL171W] or STH1 [YIL126W] or SPB4 [YFL002C] or VMA1 [YDL185W] or SPF1 [YEL031W] or SKI2 [YLR398C] or YRF1-5 [YLR467W] or PMA1 [YGL008C] or PRP43 [YGL120C] or SSB1 [YDL229W] or DRS1 [YLL008W] or CDC48 [YDL126C] or RAD26 [YJR035W] or YJL225C or YRF1-4 [YLR466W] or YPR204W or CCC2 [YDR270W] or DNA2 [YHR164C] or ECM32 [YER176W] or RAD54 [YGL163C] or YRF1-7 [YPL283C] or PMR1 [YGL167C] or HCA4 [YJL033W] or YBT1 [YLL048C] or RRM3 [YHR031C] or YPK9 [YOR291W] or YLL067C or PIF1 [YML061C] or TIF1 [YKR059W] or YRF1-1 [YDR545W] or SLH1 [YGR271W] or TIF2 [YJL138C] or DBP10 [YDL031W] or SSB2 [YNL209W] or YEL077C or SUV3 [YPL029W] or YRF1-8 [YOR396W] or YML133C or SGS1 [YMR190C] or SUB2 [YDL084W] or DBP6 [YNR038W] or RRP3 [YHR065C] or DBP2 [YNL112W] or HCS1 [YKL017C] or YRF1-6 [YNL339C] or MSS116 [YDR194C] or ECM16 [YMR128W]

3. coenzyme A: cytoplasm to LP
   coenzyme A [cytoplasm] <-> coenzyme A [lipid particle]
   Genes: (COX9 [YDL067C] and COX3 [Q0275] and COX12 [YLR038C] and COX13 [YGL191W] and COX2 [Q0250] and COX1 [Q0045] and COX4 [YGL187C]) or (QCR10 [YHR001W-A] and COX3 [Q0275] and COX2 [Q0250]) or (COX3 [Q0275] and COX12 [YLR038C] and COX2 [Q0250] and COX6 [YHR051W] and COX1 [Q0045]) or (COX9 [YDL067C] and COX3 [Q0275] and COX12 [YLR038C] and COX2 [Q0250] and COX8 [YLR395C]) or (COX9 [YDL067C] and COX3 [Q0275] and COX12 [YLR038C] and COX2 [Q0250] and COX7 [YMR256C]) or (COX5A [YNL052W] and COX9 [YDL067C] and COX3 [Q0275] and COX12 [YLR038C] and COX2 [Q0250]) or (DHH1 [YDL160C] and COX3 [Q0275]) or (SSL2 [YIL143C] and RAD3 [YER171W] and COX3 [Q0275] and COX7 [YMR256C]) or (MCM6 [YGL201C] and COX7 [YMR256C] and MCM2 [YBL023C]) or (MCM7 [YBR202W] and COX7 [YMR256C] and MCM2 [YBL023C]) or (DHR2 [YKL078W] and FAL1 [YDR021W]) or (RVB1 [YDR190C] and RVB2 [YPL235W] and SWR1 [YDR334W]) or (INO80 [YGL150C] and RVB1 [YDR190C]) or (COX7 [YMR256C] and MCM3 [YEL032W] and MCM2 [YBL023C]) or (SSL2 [YIL143C] and QCR10 [YHR001W-A] and RAD3 [YER171W]) or (DBP5 [YOR046C] and RAD3 [YER171W]) or (BRR2 [YER172C] and PRP28 [YDR243C]) or (COX6 [YHR051W] and COX9 [YDL067C] and COX12 [YLR038C]) or (COX1 [Q0045] and ATP2 [YJR121W]) or (LHS1 [YKL073W] and KAR2 [YJL034W]) or (COX7 [YMR256C] and MCM5 [YLR274W]) or (COX6 [YHR051W] and AFG2 [YLR397C] and COX12 [YLR038C]) or (MCM4 [YPR019W] and COX7 [YMR256C]) or YND1 [YER005W] or YCF1 [YDR135C] or DED1 [YOR204W] or DBP3 [YGL078C] or PCA1 [YBR295W] or ENA1 [YDR040C] or CHL1 [YPL008W] or FUN30 [YAL019W] or DBP8 [YHR169W] or YRF1-3 [YGR296W] or DBP1 [YPL119C] or HAS1 [YMR290C] or YLR419W or STE6 [YKL209C] or YRF1-2 [YER190W] or YIL177C or YLL066C or PRP22 [YER013W] or ROK1 [YGL171W] or STH1 [YIL126W] or SPB4 [YFL002C] or VMA1 [YDL185W] or SPF1 [YEL031W] or SKI2 [YLR398C] or YRF1-5 [YLR467W] or PMA1 [YGL008C] or PRP43 [YGL120C] or SSB1 [YDL229W] or DRS1 [YLL008W] or CDC48 [YDL126C] or RAD26 [YJR035W] or YJL225C or YRF1-4 [YLR466W] or YPR204W or CCC2 [YDR270W] or DNA2 [YHR164C] or ECM32 [YER176W] or RAD54 [YGL163C] or YRF1-7 [YPL283C] or PMR1 [YGL167C] or HCA4 [YJL033W] or YBT1 [YLL048C] or RRM3 [YHR031C] or YPK9 [YOR291W] or YLL067C or PIF1 [YML061C] or TIF1 [YKR059W] or YRF1-1 [YDR545W] or SLH1 [YGR271W] or TIF2 [YJL138C] or DBP10 [YDL031W] or SSB2 [YNL209W] or YEL077C or SUV3 [YPL029W] or YRF1-8 [YOR396W] or YML133C or SGS1 [YMR190C] or SUB2 [YDL084W] or DBP6 [YNR038W] or RRP3 [YHR065C] or DBP2 [YNL112W] or HCS1 [YKL017C] or YRF1-6 [YNL339C] or MSS116 [YDR194C] or ECM16 [YMR128W]
   Evidence: PMID 22672422
   Note: MetaNetX ID curated (PR #220)

4. hexadecanoate (n-C16:0) transport, cytoplasm-lipid particle
   palmitate [cytoplasm] <-> palmitate [lipid particle]
   Genes: (COX9 [YDL067C] and COX3 [Q0275] and COX12 [YLR038C] and COX13 [YGL191W] and COX2 [Q0250] and COX1 [Q0045] and COX4 [YGL187C]) or (QCR10 [YHR001W-A] and COX3 [Q0275] and COX2 [Q0250]) or (COX3 [Q0275] and COX12 [YLR038C] and COX2 [Q0250] and COX6 [YHR051W] and COX1 [Q0045]) or (COX9 [YDL067C] and COX3 [Q0275] and COX12 [YLR038C] and COX2 [Q0250] and COX8 [YLR395C]) or (COX9 [YDL067C] and COX3 [Q0275] and COX12 [YLR038C] and COX2 [Q0250] and COX7 [YMR256C]) or (COX5A [YNL052W] and COX9 [YDL067C] and COX3 [Q0275] and COX12 [YLR038C] and COX2 [Q0250]) or (DHH1 [YDL160C] and COX3 [Q0275]) or (SSL2 [YIL143C] and RAD3 [YER171W] and COX3 [Q0275] and COX7 [YMR256C]) or (MCM6 [YGL201C] and COX7 [YMR256C] and MCM2 [YBL023C]) or (MCM7 [YBR202W] and COX7 [YMR256C] and MCM2 [YBL023C]) or (DHR2 [YKL078W] and FAL1 [YDR021W]) or (RVB1 [YDR190C] and RVB2 [YPL235W] and SWR1 [YDR334W]) or (INO80 [YGL150C] and RVB1 [YDR190C]) or (COX7 [YMR256C] and MCM3 [YEL032W] and MCM2 [YBL023C]) or (SSL2 [YIL143C] and QCR10 [YHR001W-A] and RAD3 [YER171W]) or (DBP5 [YOR046C] and RAD3 [YER171W]) or (BRR2 [YER172C] and PRP28 [YDR243C]) or (COX6 [YHR051W] and COX9 [YDL067C] and COX12 [YLR038C]) or (COX1 [Q0045] and ATP2 [YJR121W]) or (LHS1 [YKL073W] and KAR2 [YJL034W]) or (COX7 [YMR256C] and MCM5 [YLR274W]) or (COX6 [YHR051W] and AFG2 [YLR397C] and COX12 [YLR038C]) or (MCM4 [YPR019W] and COX7 [YMR256C]) or YND1 [YER005W] or YCF1 [YDR135C] or DED1 [YOR204W] or DBP3 [YGL078C] or PCA1 [YBR295W] or ENA1 [YDR040C] or CHL1 [YPL008W] or FUN30 [YAL019W] or DBP8 [YHR169W] or YRF1-3 [YGR296W] or DBP1 [YPL119C] or HAS1 [YMR290C] or YLR419W or STE6 [YKL209C] or YRF1-2 [YER190W] or YIL177C or YLL066C or PRP22 [YER013W] or ROK1 [YGL171W] or STH1 [YIL126W] or SPB4 [YFL002C] or VMA1 [YDL185W] or SPF1 [YEL031W] or SKI2 [YLR398C] or YRF1-5 [YLR467W] or PMA1 [YGL008C] or PRP43 [YGL120C] or SSB1 [YDL229W] or DRS1 [YLL008W] or CDC48 [YDL126C] or RAD26 [YJR035W] or YJL225C or YRF1-4 [YLR466W] or YPR204W or CCC2 [YDR270W] or DNA2 [YHR164C] or ECM32 [YER176W] or RAD54 [YGL163C] or YRF1-7 [YPL283C] or PMR1 [YGL167C] or HCA4 [YJL033W] or YBT1 [YLL048C] or RRM3 [YHR031C] or YPK9 [YOR291W] or YLL067C or PIF1 [YML061C] or TIF1 [YKR059W] or YRF1-1 [YDR545W] or SLH1 [YGR271W] or TIF2 [YJL138C] or DBP10 [YDL031W] or SSB2 [YNL209W] or YEL077C or SUV3 [YPL029W] or YRF1-8 [YOR396W] or YML133C or SGS1 [YMR190C] or SUB2 [YDL084W] or DBP6 [YNR038W] or RRP3 [YHR065C] or DBP2 [YNL112W] or HCS1 [YKL017C] or YRF1-6 [YNL339C] or MSS116 [YDR194C] or ECM16 [YMR128W]

5. hexadecenoate (n-C16:1) transport, cytoplasm-lipid particle
   palmitoleate [cytoplasm] <-> palmitoleate [lipid particle]
   Genes: (COX9 [YDL067C] and COX3 [Q0275] and COX12 [YLR038C] and COX13 [YGL191W] and COX2 [Q0250] and COX1 [Q0045] and COX4 [YGL187C]) or (QCR10 [YHR001W-A] and COX3 [Q0275] and COX2 [Q0250]) or (COX3 [Q0275] and COX12 [YLR038C] and COX2 [Q0250] and COX6 [YHR051W] and COX1 [Q0045]) or (COX9 [YDL067C] and COX3 [Q0275] and COX12 [YLR038C] and COX2 [Q0250] and COX8 [YLR395C]) or (COX9 [YDL067C] and COX3 [Q0275] and COX12 [YLR038C] and COX2 [Q0250] and COX7 [YMR256C]) or (COX5A [YNL052W] and COX9 [YDL067C] and COX3 [Q0275] and COX12 [YLR038C] and COX2 [Q0250]) or (DHH1 [YDL160C] and COX3 [Q0275]) or (SSL2 [YIL143C] and RAD3 [YER171W] and COX3 [Q0275] and COX7 [YMR256C]) or (MCM6 [YGL201C] and COX7 [YMR256C] and MCM2 [YBL023C]) or (MCM7 [YBR202W] and COX7 [YMR256C] and MCM2 [YBL023C]) or (DHR2 [YKL078W] and FAL1 [YDR021W]) or (RVB1 [YDR190C] and RVB2 [YPL235W] and SWR1 [YDR334W]) or (INO80 [YGL150C] and RVB1 [YDR190C]) or (COX7 [YMR256C] and MCM3 [YEL032W] and MCM2 [YBL023C]) or (SSL2 [YIL143C] and QCR10 [YHR001W-A] and RAD3 [YER171W]) or (DBP5 [YOR046C] and RAD3 [YER171W]) or (BRR2 [YER172C] and PRP28 [YDR243C]) or (COX6 [YHR051W] and COX9 [YDL067C] and COX12 [YLR038C]) or (COX1 [Q0045] and ATP2 [YJR121W]) or (LHS1 [YKL073W] and KAR2 [YJL034W]) or (COX7 [YMR256C] and MCM5 [YLR274W]) or (COX6 [YHR051W] and AFG2 [YLR397C] and COX12 [YLR038C]) or (MCM4 [YPR019W] and COX7 [YMR256C]) or YND1 [YER005W] or YCF1 [YDR135C] or DED1 [YOR204W] or DBP3 [YGL078C] or PCA1 [YBR295W] or ENA1 [YDR040C] or CHL1 [YPL008W] or FUN30 [YAL019W] or DBP8 [YHR169W] or YRF1-3 [YGR296W] or DBP1 [YPL119C] or HAS1 [YMR290C] or YLR419W or STE6 [YKL209C] or YRF1-2 [YER190W] or YIL177C or YLL066C or PRP22 [YER013W] or ROK1 [YGL171W] or STH1 [YIL126W] or SPB4 [YFL002C] or VMA1 [YDL185W] or SPF1 [YEL031W] or SKI2 [YLR398C] or YRF1-5 [YLR467W] or PMA1 [YGL008C] or PRP43 [YGL120C] or SSB1 [YDL229W] or DRS1 [YLL008W] or CDC48 [YDL126C] or RAD26 [YJR035W] or YJL225C or YRF1-4 [YLR466W] or YPR204W or CCC2 [YDR270W] or DNA2 [YHR164C] or ECM32 [YER176W] or RAD54 [YGL163C] or YRF1-7 [YPL283C] or PMR1 [YGL167C] or HCA4 [YJL033W] or YBT1 [YLL048C] or RRM3 [YHR031C] or YPK9 [YOR291W] or YLL067C or PIF1 [YML061C] or TIF1 [YKR059W] or YRF1-1 [YDR545W] or SLH1 [YGR271W] or TIF2 [YJL138C] or DBP10 [YDL031W] or SSB2 [YNL209W] or YEL077C or SUV3 [YPL029W] or YRF1-8 [YOR396W] or YML133C or SGS1 [YMR190C] or SUB2 [YDL084W] or DBP6 [YNR038W] or RRP3 [YHR065C] or DBP2 [YNL112W] or HCS1 [YKL017C] or YRF1-6 [YNL339C] or MSS116 [YDR194C] or ECM16 [YMR128W]

6. octadecanoate (n-C18:0) transport, cytoplasm-lipid particle
   stearate [cytoplasm] <-> stearate [lipid particle]
   Genes: (COX9 [YDL067C] and COX3 [Q0275] and COX12 [YLR038C] and COX13 [YGL191W] and COX2 [Q0250] and COX1 [Q0045] and COX4 [YGL187C]) or (QCR10 [YHR001W-A] and COX3 [Q0275] and COX2 [Q0250]) or (COX3 [Q0275] and COX12 [YLR038C] and COX2 [Q0250] and COX6 [YHR051W] and COX1 [Q0045]) or (COX9 [YDL067C] and COX3 [Q0275] and COX12 [YLR038C] and COX2 [Q0250] and COX8 [YLR395C]) or (COX9 [YDL067C] and COX3 [Q0275] and COX12 [YLR038C] and COX2 [Q0250] and COX7 [YMR256C]) or (COX5A [YNL052W] and COX9 [YDL067C] and COX3 [Q0275] and COX12 [YLR038C] and COX2 [Q0250]) or (DHH1 [YDL160C] and COX3 [Q0275]) or (SSL2 [YIL143C] and RAD3 [YER171W] and COX3 [Q0275] and COX7 [YMR256C]) or (MCM6 [YGL201C] and COX7 [YMR256C] and MCM2 [YBL023C]) or (MCM7 [YBR202W] and COX7 [YMR256C] and MCM2 [YBL023C]) or (DHR2 [YKL078W] and FAL1 [YDR021W]) or (RVB1 [YDR190C] and RVB2 [YPL235W] and SWR1 [YDR334W]) or (INO80 [YGL150C] and RVB1 [YDR190C]) or (COX7 [YMR256C] and MCM3 [YEL032W] and MCM2 [YBL023C]) or (SSL2 [YIL143C] and QCR10 [YHR001W-A] and RAD3 [YER171W]) or (DBP5 [YOR046C] and RAD3 [YER171W]) or (BRR2 [YER172C] and PRP28 [YDR243C]) or (COX6 [YHR051W] and COX9 [YDL067C] and COX12 [YLR038C]) or (COX1 [Q0045] and ATP2 [YJR121W]) or (LHS1 [YKL073W] and KAR2 [YJL034W]) or (COX7 [YMR256C] and MCM5 [YLR274W]) or (COX6 [YHR051W] and AFG2 [YLR397C] and COX12 [YLR038C]) or (MCM4 [YPR019W] and COX7 [YMR256C]) or YND1 [YER005W] or YCF1 [YDR135C] or DED1 [YOR204W] or DBP3 [YGL078C] or PCA1 [YBR295W] or ENA1 [YDR040C] or CHL1 [YPL008W] or FUN30 [YAL019W] or DBP8 [YHR169W] or YRF1-3 [YGR296W] or DBP1 [YPL119C] or HAS1 [YMR290C] or YLR419W or STE6 [YKL209C] or YRF1-2 [YER190W] or YIL177C or YLL066C or PRP22 [YER013W] or ROK1 [YGL171W] or STH1 [YIL126W] or SPB4 [YFL002C] or VMA1 [YDL185W] or SPF1 [YEL031W] or SKI2 [YLR398C] or YRF1-5 [YLR467W] or PMA1 [YGL008C] or PRP43 [YGL120C] or SSB1 [YDL229W] or DRS1 [YLL008W] or CDC48 [YDL126C] or RAD26 [YJR035W] or YJL225C or YRF1-4 [YLR466W] or YPR204W or CCC2 [YDR270W] or DNA2 [YHR164C] or ECM32 [YER176W] or RAD54 [YGL163C] or YRF1-7 [YPL283C] or PMR1 [YGL167C] or HCA4 [YJL033W] or YBT1 [YLL048C] or RRM3 [YHR031C] or YPK9 [YOR291W] or YLL067C or PIF1 [YML061C] or TIF1 [YKR059W] or YRF1-1 [YDR545W] or SLH1 [YGR271W] or TIF2 [YJL138C] or DBP10 [YDL031W] or SSB2 [YNL209W] or YEL077C or SUV3 [YPL029W] or YRF1-8 [YOR396W] or YML133C or SGS1 [YMR190C] or SUB2 [YDL084W] or DBP6 [YNR038W] or RRP3 [YHR065C] or DBP2 [YNL112W] or HCS1 [YKL017C] or YRF1-6 [YNL339C] or MSS116 [YDR194C] or ECM16 [YMR128W]

7. octadecenoate (n-C18:1) transport, cytoplasm-lipid particle
   oleate [cytoplasm] <-> oleate [lipid particle]
   Genes: (COX9 [YDL067C] and COX3 [Q0275] and COX12 [YLR038C] and COX13 [YGL191W] and COX2 [Q0250] and COX1 [Q0045] and COX4 [YGL187C]) or (QCR10 [YHR001W-A] and COX3 [Q0275] and COX2 [Q0250]) or (COX3 [Q0275] and COX12 [YLR038C] and COX2 [Q0250] and COX6 [YHR051W] and COX1 [Q0045]) or (COX9 [YDL067C] and COX3 [Q0275] and COX12 [YLR038C] and COX2 [Q0250] and COX8 [YLR395C]) or (COX9 [YDL067C] and COX3 [Q0275] and COX12 [YLR038C] and COX2 [Q0250] and COX7 [YMR256C]) or (COX5A [YNL052W] and COX9 [YDL067C] and COX3 [Q0275] and COX12 [YLR038C] and COX2 [Q0250]) or (DHH1 [YDL160C] and COX3 [Q0275]) or (SSL2 [YIL143C] and RAD3 [YER171W] and COX3 [Q0275] and COX7 [YMR256C]) or (MCM6 [YGL201C] and COX7 [YMR256C] and MCM2 [YBL023C]) or (MCM7 [YBR202W] and COX7 [YMR256C] and MCM2 [YBL023C]) or (DHR2 [YKL078W] and FAL1 [YDR021W]) or (RVB1 [YDR190C] and RVB2 [YPL235W] and SWR1 [YDR334W]) or (INO80 [YGL150C] and RVB1 [YDR190C]) or (COX7 [YMR256C] and MCM3 [YEL032W] and MCM2 [YBL023C]) or (SSL2 [YIL143C] and QCR10 [YHR001W-A] and RAD3 [YER171W]) or (DBP5 [YOR046C] and RAD3 [YER171W]) or (BRR2 [YER172C] and PRP28 [YDR243C]) or (COX6 [YHR051W] and COX9 [YDL067C] and COX12 [YLR038C]) or (COX1 [Q0045] and ATP2 [YJR121W]) or (LHS1 [YKL073W] and KAR2 [YJL034W]) or (COX7 [YMR256C] and MCM5 [YLR274W]) or (COX6 [YHR051W] and AFG2 [YLR397C] and COX12 [YLR038C]) or (MCM4 [YPR019W] and COX7 [YMR256C]) or YND1 [YER005W] or YCF1 [YDR135C] or DED1 [YOR204W] or DBP3 [YGL078C] or PCA1 [YBR295W] or ENA1 [YDR040C] or CHL1 [YPL008W] or FUN30 [YAL019W] or DBP8 [YHR169W] or YRF1-3 [YGR296W] or DBP1 [YPL119C] or HAS1 [YMR290C] or YLR419W or STE6 [YKL209C] or YRF1-2 [YER190W] or YIL177C or YLL066C or PRP22 [YER013W] or ROK1 [YGL171W] or STH1 [YIL126W] or SPB4 [YFL002C] or VMA1 [YDL185W] or SPF1 [YEL031W] or SKI2 [YLR398C] or YRF1-5 [YLR467W] or PMA1 [YGL008C] or PRP43 [YGL120C] or SSB1 [YDL229W] or DRS1 [YLL008W] or CDC48 [YDL126C] or RAD26 [YJR035W] or YJL225C or YRF1-4 [YLR466W] or YPR204W or CCC2 [YDR270W] or DNA2 [YHR164C] or ECM32 [YER176W] or RAD54 [YGL163C] or YRF1-7 [YPL283C] or PMR1 [YGL167C] or HCA4 [YJL033W] or YBT1 [YLL048C] or RRM3 [YHR031C] or YPK9 [YOR291W] or YLL067C or PIF1 [YML061C] or TIF1 [YKR059W] or YRF1-1 [YDR545W] or SLH1 [YGR271W] or TIF2 [YJL138C] or DBP10 [YDL031W] or SSB2 [YNL209W] or YEL077C or SUV3 [YPL029W] or YRF1-8 [YOR396W] or YML133C or SGS1 [YMR190C] or SUB2 [YDL084W] or DBP6 [YNR038W] or RRP3 [YHR065C] or DBP2 [YNL112W] or HCS1 [YKL017C] or YRF1-6 [YNL339C] or MSS116 [YDR194C] or ECM16 [YMR128W]

8. lauroyl-CoA transport, cytoplasm-lipid particle
   lauroyl-CoA [cytoplasm] <-> lauroyl-CoA [lipid particle]
   Genes: (COX9 [YDL067C] and COX3 [Q0275] and COX12 [YLR038C] and COX13 [YGL191W] and COX2 [Q0250] and COX1 [Q0045] and COX4 [YGL187C]) or (QCR10 [YHR001W-A] and COX3 [Q0275] and COX2 [Q0250]) or (COX3 [Q0275] and COX12 [YLR038C] and COX2 [Q0250] and COX6 [YHR051W] and COX1 [Q0045]) or (COX9 [YDL067C] and COX3 [Q0275] and COX12 [YLR038C] and COX2 [Q0250] and COX8 [YLR395C]) or (COX9 [YDL067C] and COX3 [Q0275] and COX12 [YLR038C] and COX2 [Q0250] and COX7 [YMR256C]) or (COX5A [YNL052W] and COX9 [YDL067C] and COX3 [Q0275] and COX12 [YLR038C] and COX2 [Q0250]) or (DHH1 [YDL160C] and COX3 [Q0275]) or (SSL2 [YIL143C] and RAD3 [YER171W] and COX3 [Q0275] and COX7 [YMR256C]) or (MCM6 [YGL201C] and COX7 [YMR256C] and MCM2 [YBL023C]) or (MCM7 [YBR202W] and COX7 [YMR256C] and MCM2 [YBL023C]) or (DHR2 [YKL078W] and FAL1 [YDR021W]) or (RVB1 [YDR190C] and RVB2 [YPL235W] and SWR1 [YDR334W]) or (INO80 [YGL150C] and RVB1 [YDR190C]) or (COX7 [YMR256C] and MCM3 [YEL032W] and MCM2 [YBL023C]) or (SSL2 [YIL143C] and QCR10 [YHR001W-A] and RAD3 [YER171W]) or (DBP5 [YOR046C] and RAD3 [YER171W]) or (BRR2 [YER172C] and PRP28 [YDR243C]) or (COX6 [YHR051W] and COX9 [YDL067C] and COX12 [YLR038C]) or (COX1 [Q0045] and ATP2 [YJR121W]) or (LHS1 [YKL073W] and KAR2 [YJL034W]) or (COX7 [YMR256C] and MCM5 [YLR274W]) or (COX6 [YHR051W] and AFG2 [YLR397C] and COX12 [YLR038C]) or (MCM4 [YPR019W] and COX7 [YMR256C]) or YND1 [YER005W] or YCF1 [YDR135C] or DED1 [YOR204W] or DBP3 [YGL078C] or PCA1 [YBR295W] or ENA1 [YDR040C] or CHL1 [YPL008W] or FUN30 [YAL019W] or DBP8 [YHR169W] or YRF1-3 [YGR296W] or DBP1 [YPL119C] or HAS1 [YMR290C] or YLR419W or STE6 [YKL209C] or YRF1-2 [YER190W] or YIL177C or YLL066C or PRP22 [YER013W] or ROK1 [YGL171W] or STH1 [YIL126W] or SPB4 [YFL002C] or VMA1 [YDL185W] or SPF1 [YEL031W] or SKI2 [YLR398C] or YRF1-5 [YLR467W] or PMA1 [YGL008C] or PRP43 [YGL120C] or SSB1 [YDL229W] or DRS1 [YLL008W] or CDC48 [YDL126C] or RAD26 [YJR035W] or YJL225C or YRF1-4 [YLR466W] or YPR204W or CCC2 [YDR270W] or DNA2 [YHR164C] or ECM32 [YER176W] or RAD54 [YGL163C] or YRF1-7 [YPL283C] or PMR1 [YGL167C] or HCA4 [YJL033W] or YBT1 [YLL048C] or RRM3 [YHR031C] or YPK9 [YOR291W] or YLL067C or PIF1 [YML061C] or TIF1 [YKR059W] or YRF1-1 [YDR545W] or SLH1 [YGR271W] or TIF2 [YJL138C] or DBP10 [YDL031W] or SSB2 [YNL209W] or YEL077C or SUV3 [YPL029W] or YRF1-8 [YOR396W] or YML133C or SGS1 [YMR190C] or SUB2 [YDL084W] or DBP6 [YNR038W] or RRP3 [YHR065C] or DBP2 [YNL112W] or HCS1 [YKL017C] or YRF1-6 [YNL339C] or MSS116 [YDR194C] or ECM16 [YMR128W]

9. myristoyl-CoA transport, cytoplasm-lipid particle
   myristoyl-CoA [cytoplasm] <-> myristoyl-CoA [lipid particle]
   Genes: (COX9 [YDL067C] and COX3 [Q0275] and COX12 [YLR038C] and COX13 [YGL191W] and COX2 [Q0250] and COX1 [Q0045] and COX4 [YGL187C]) or (QCR10 [YHR001W-A] and COX3 [Q0275] and COX2 [Q0250]) or (COX3 [Q0275] and COX12 [YLR038C] and COX2 [Q0250] and COX6 [YHR051W] and COX1 [Q0045]) or (COX9 [YDL067C] and COX3 [Q0275] and COX12 [YLR038C] and COX2 [Q0250] and COX8 [YLR395C]) or (COX9 [YDL067C] and COX3 [Q0275] and COX12 [YLR038C] and COX2 [Q0250] and COX7 [YMR256C]) or (COX5A [YNL052W] and COX9 [YDL067C] and COX3 [Q0275] and COX12 [YLR038C] and COX2 [Q0250]) or (DHH1 [YDL160C] and COX3 [Q0275]) or (SSL2 [YIL143C] and RAD3 [YER171W] and COX3 [Q0275] and COX7 [YMR256C]) or (MCM6 [YGL201C] and COX7 [YMR256C] and MCM2 [YBL023C]) or (MCM7 [YBR202W] and COX7 [YMR256C] and MCM2 [YBL023C]) or (DHR2 [YKL078W] and FAL1 [YDR021W]) or (RVB1 [YDR190C] and RVB2 [YPL235W] and SWR1 [YDR334W]) or (INO80 [YGL150C] and RVB1 [YDR190C]) or (COX7 [YMR256C] and MCM3 [YEL032W] and MCM2 [YBL023C]) or (SSL2 [YIL143C] and QCR10 [YHR001W-A] and RAD3 [YER171W]) or (DBP5 [YOR046C] and RAD3 [YER171W]) or (BRR2 [YER172C] and PRP28 [YDR243C]) or (COX6 [YHR051W] and COX9 [YDL067C] and COX12 [YLR038C]) or (COX1 [Q0045] and ATP2 [YJR121W]) or (LHS1 [YKL073W] and KAR2 [YJL034W]) or (COX7 [YMR256C] and MCM5 [YLR274W]) or (COX6 [YHR051W] and AFG2 [YLR397C] and COX12 [YLR038C]) or (MCM4 [YPR019W] and COX7 [YMR256C]) or YND1 [YER005W] or YCF1 [YDR135C] or DED1 [YOR204W] or DBP3 [YGL078C] or PCA1 [YBR295W] or ENA1 [YDR040C] or CHL1 [YPL008W] or FUN30 [YAL019W] or DBP8 [YHR169W] or YRF1-3 [YGR296W] or DBP1 [YPL119C] or HAS1 [YMR290C] or YLR419W or STE6 [YKL209C] or YRF1-2 [YER190W] or YIL177C or YLL066C or PRP22 [YER013W] or ROK1 [YGL171W] or STH1 [YIL126W] or SPB4 [YFL002C] or VMA1 [YDL185W] or SPF1 [YEL031W] or SKI2 [YLR398C] or YRF1-5 [YLR467W] or PMA1 [YGL008C] or PRP43 [YGL120C] or SSB1 [YDL229W] or DRS1 [YLL008W] or CDC48 [YDL126C] or RAD26 [YJR035W] or YJL225C or YRF1-4 [YLR466W] or YPR204W or CCC2 [YDR270W] or DNA2 [YHR164C] or ECM32 [YER176W] or RAD54 [YGL163C] or YRF1-7 [YPL283C] or PMR1 [YGL167C] or HCA4 [YJL033W] or YBT1 [YLL048C] or RRM3 [YHR031C] or YPK9 [YOR291W] or YLL067C or PIF1 [YML061C] or TIF1 [YKR059W] or YRF1-1 [YDR545W] or SLH1 [YGR271W] or TIF2 [YJL138C] or DBP10 [YDL031W] or SSB2 [YNL209W] or YEL077C or SUV3 [YPL029W] or YRF1-8 [YOR396W] or YML133C or SGS1 [YMR190C] or SUB2 [YDL084W] or DBP6 [YNR038W] or RRP3 [YHR065C] or DBP2 [YNL112W] or HCS1 [YKL017C] or YRF1-6 [YNL339C] or MSS116 [YDR194C] or ECM16 [YMR128W]

10. palmitoyl-CoA transport, cytoplasm-lipid particle
   palmitoyl-CoA [cytoplasm] <-> palmitoyl-CoA [lipid particle]
   Genes: (COX9 [YDL067C] and COX3 [Q0275] and COX12 [YLR038C] and COX13 [YGL191W] and COX2 [Q0250] and COX1 [Q0045] and COX4 [YGL187C]) or (QCR10 [YHR001W-A] and COX3 [Q0275] and COX2 [Q0250]) or (COX3 [Q0275] and COX12 [YLR038C] and COX2 [Q0250] and COX6 [YHR051W] and COX1 [Q0045]) or (COX9 [YDL067C] and COX3 [Q0275] and COX12 [YLR038C] and COX2 [Q0250] and COX8 [YLR395C]) or (COX9 [YDL067C] and COX3 [Q0275] and COX12 [YLR038C] and COX2 [Q0250] and COX7 [YMR256C]) or (COX5A [YNL052W] and COX9 [YDL067C] and COX3 [Q0275] and COX12 [YLR038C] and COX2 [Q0250]) or (DHH1 [YDL160C] and COX3 [Q0275]) or (SSL2 [YIL143C] and RAD3 [YER171W] and COX3 [Q0275] and COX7 [YMR256C]) or (MCM6 [YGL201C] and COX7 [YMR256C] and MCM2 [YBL023C]) or (MCM7 [YBR202W] and COX7 [YMR256C] and MCM2 [YBL023C]) or (DHR2 [YKL078W] and FAL1 [YDR021W]) or (RVB1 [YDR190C] and RVB2 [YPL235W] and SWR1 [YDR334W]) or (INO80 [YGL150C] and RVB1 [YDR190C]) or (COX7 [YMR256C] and MCM3 [YEL032W] and MCM2 [YBL023C]) or (SSL2 [YIL143C] and QCR10 [YHR001W-A] and RAD3 [YER171W]) or (DBP5 [YOR046C] and RAD3 [YER171W]) or (BRR2 [YER172C] and PRP28 [YDR243C]) or (COX6 [YHR051W] and COX9 [YDL067C] and COX12 [YLR038C]) or (COX1 [Q0045] and ATP2 [YJR121W]) or (LHS1 [YKL073W] and KAR2 [YJL034W]) or (COX7 [YMR256C] and MCM5 [YLR274W]) or (COX6 [YHR051W] and AFG2 [YLR397C] and COX12 [YLR038C]) or (MCM4 [YPR019W] and COX7 [YMR256C]) or YND1 [YER005W] or YCF1 [YDR135C] or DED1 [YOR204W] or DBP3 [YGL078C] or PCA1 [YBR295W] or ENA1 [YDR040C] or CHL1 [YPL008W] or FUN30 [YAL019W] or DBP8 [YHR169W] or YRF1-3 [YGR296W] or DBP1 [YPL119C] or HAS1 [YMR290C] or YLR419W or STE6 [YKL209C] or YRF1-2 [YER190W] or YIL177C or YLL066C or PRP22 [YER013W] or ROK1 [YGL171W] or STH1 [YIL126W] or SPB4 [YFL002C] or VMA1 [YDL185W] or SPF1 [YEL031W] or SKI2 [YLR398C] or YRF1-5 [YLR467W] or PMA1 [YGL008C] or PRP43 [YGL120C] or SSB1 [YDL229W] or DRS1 [YLL008W] or CDC48 [YDL126C] or RAD26 [YJR035W] or YJL225C or YRF1-4 [YLR466W] or YPR204W or CCC2 [YDR270W] or DNA2 [YHR164C] or ECM32 [YER176W] or RAD54 [YGL163C] or YRF1-7 [YPL283C] or PMR1 [YGL167C] or HCA4 [YJL033W] or YBT1 [YLL048C] or RRM3 [YHR031C] or YPK9 [YOR291W] or YLL067C or PIF1 [YML061C] or TIF1 [YKR059W] or YRF1-1 [YDR545W] or SLH1 [YGR271W] or TIF2 [YJL138C] or DBP10 [YDL031W] or SSB2 [YNL209W] or YEL077C or SUV3 [YPL029W] or YRF1-8 [YOR396W] or YML133C or SGS1 [YMR190C] or SUB2 [YDL084W] or DBP6 [YNR038W] or RRP3 [YHR065C] or DBP2 [YNL112W] or HCS1 [YKL017C] or YRF1-6 [YNL339C] or MSS116 [YDR194C] or ECM16 [YMR128W]

11. palmitoleoyl-CoA transport, cytoplasm-lipid particle
   palmitoleoyl-CoA(4-) [cytoplasm] <-> palmitoleoyl-CoA(4-) [lipid particle]
   Genes: (COX9 [YDL067C] and COX3 [Q0275] and COX12 [YLR038C] and COX13 [YGL191W] and COX2 [Q0250] and COX1 [Q0045] and COX4 [YGL187C]) or (QCR10 [YHR001W-A] and COX3 [Q0275] and COX2 [Q0250]) or (COX3 [Q0275] and COX12 [YLR038C] and COX2 [Q0250] and COX6 [YHR051W] and COX1 [Q0045]) or (COX9 [YDL067C] and COX3 [Q0275] and COX12 [YLR038C] and COX2 [Q0250] and COX8 [YLR395C]) or (COX9 [YDL067C] and COX3 [Q0275] and COX12 [YLR038C] and COX2 [Q0250] and COX7 [YMR256C]) or (COX5A [YNL052W] and COX9 [YDL067C] and COX3 [Q0275] and COX12 [YLR038C] and COX2 [Q0250]) or (DHH1 [YDL160C] and COX3 [Q0275]) or (SSL2 [YIL143C] and RAD3 [YER171W] and COX3 [Q0275] and COX7 [YMR256C]) or (MCM6 [YGL201C] and COX7 [YMR256C] and MCM2 [YBL023C]) or (MCM7 [YBR202W] and COX7 [YMR256C] and MCM2 [YBL023C]) or (DHR2 [YKL078W] and FAL1 [YDR021W]) or (RVB1 [YDR190C] and RVB2 [YPL235W] and SWR1 [YDR334W]) or (INO80 [YGL150C] and RVB1 [YDR190C]) or (COX7 [YMR256C] and MCM3 [YEL032W] and MCM2 [YBL023C]) or (SSL2 [YIL143C] and QCR10 [YHR001W-A] and RAD3 [YER171W]) or (DBP5 [YOR046C] and RAD3 [YER171W]) or (BRR2 [YER172C] and PRP28 [YDR243C]) or (COX6 [YHR051W] and COX9 [YDL067C] and COX12 [YLR038C]) or (COX1 [Q0045] and ATP2 [YJR121W]) or (LHS1 [YKL073W] and KAR2 [YJL034W]) or (COX7 [YMR256C] and MCM5 [YLR274W]) or (COX6 [YHR051W] and AFG2 [YLR397C] and COX12 [YLR038C]) or (MCM4 [YPR019W] and COX7 [YMR256C]) or YND1 [YER005W] or YCF1 [YDR135C] or DED1 [YOR204W] or DBP3 [YGL078C] or PCA1 [YBR295W] or ENA1 [YDR040C] or CHL1 [YPL008W] or FUN30 [YAL019W] or DBP8 [YHR169W] or YRF1-3 [YGR296W] or DBP1 [YPL119C] or HAS1 [YMR290C] or YLR419W or STE6 [YKL209C] or YRF1-2 [YER190W] or YIL177C or YLL066C or PRP22 [YER013W] or ROK1 [YGL171W] or STH1 [YIL126W] or SPB4 [YFL002C] or VMA1 [YDL185W] or SPF1 [YEL031W] or SKI2 [YLR398C] or YRF1-5 [YLR467W] or PMA1 [YGL008C] or PRP43 [YGL120C] or SSB1 [YDL229W] or DRS1 [YLL008W] or CDC48 [YDL126C] or RAD26 [YJR035W] or YJL225C or YRF1-4 [YLR466W] or YPR204W or CCC2 [YDR270W] or DNA2 [YHR164C] or ECM32 [YER176W] or RAD54 [YGL163C] or YRF1-7 [YPL283C] or PMR1 [YGL167C] or HCA4 [YJL033W] or YBT1 [YLL048C] or RRM3 [YHR031C] or YPK9 [YOR291W] or YLL067C or PIF1 [YML061C] or TIF1 [YKR059W] or YRF1-1 [YDR545W] or SLH1 [YGR271W] or TIF2 [YJL138C] or DBP10 [YDL031W] or SSB2 [YNL209W] or YEL077C or SUV3 [YPL029W] or YRF1-8 [YOR396W] or YML133C or SGS1 [YMR190C] or SUB2 [YDL084W] or DBP6 [YNR038W] or RRP3 [YHR065C] or DBP2 [YNL112W] or HCS1 [YKL017C] or YRF1-6 [YNL339C] or MSS116 [YDR194C] or ECM16 [YMR128W]